Cardiolipin Biosynthesis CL(16:0/16:1(9Z)/18:1(9Z)/20:5(5Z,8Z,11Z,14Z,17Z)) (SMP0083497, PW084515)

Organism: Caenorhabditis elegans
Category: Metabolic

Summary:
Cardiolipin (CL) is an important component of the inner mitochondrial membrane where it constitutes about 20% of the total lipid composition. It is essential for the optimal function of numerous enzymes that are involved in mitochondrial energy metabolism (Wikipedia). Cardiolipin biosynthesis occurs mainly in the mitochondria, but there also exists an alternative synthesis route for CDP-diacylglycerol that takes place in the endoplasmic reticulum. This second route may supplement this pathway. All membrane-localized enzymes are coloured dark green in the image. First, dihydroxyacetone phosphate (or glycerone phosphate) from glycolysis is used by the cytosolic enzyme glycerol-3-phosphate dehydrogenase [NAD(+)] to synthesize sn-glycerol 3-phosphate. Second, the mitochondrial outer membrane enzyme glycerol-3-phosphate acyltransferase esterifies an acyl-group to the sn-1 position of sn-glycerol 3-phosphate to form 1-acyl-sn-glycerol 3-phosphate (lysophosphatidic acid or LPA). Third, the enzyme 1-acyl-sn-glycerol-3-phosphate acyltransferase converts LPA into phosphatidic acid (PA or 1,2-diacyl-sn-glycerol 3-phosphate) by esterifying an acyl-group to the sn-2 position of the glycerol backbone. PA is then transferred to the inner mitochondrial membrane to continue cardiolipin synthesis. Fourth, magnesium-dependent phosphatidate cytidylyltransferase catalyzes the conversion of PA into CDP-diacylglycerol. Fifth, CDP-diacylglycerol--glycerol-3-phosphate 3-phosphatidyltransferase synthesizes phosphatidylglycerophosphate (PGP). Sixth, phosphatidylglycerophosphatase and protein-tyrosine phosphatase dephosphorylates PGP to form phosphatidylglycerol (PG). Last, cardiolipin synthase catalyzes the synthesis of cardiolipin by transferring a phosphatidyl group from a second CDP-diacylglycerol to PG.

Steps:
1. NADH + Dihydroxyacetone phosphate + Hydrogen Ion => NAD + Glycerol 3-phosphate; catalysed by Glycerol-3-phosphate dehydrogenase [NAD(+)], cytoplasmic (gpdh-2)
2. Palmityl-CoA + Glycerol 3-phosphate => Coenzyme A + LPA(16:0/0:0); catalysed by Probable glycerol-3-phosphate acyltransferase, mitochondrial (acl-6)
3. LPA(16:0/0:0) + Palmitoleyl-CoA => Coenzyme A + PA(16:0/16:1(9Z)); catalysed by Putative 1-acyl-sn-glycerol-3-phosphate acyltransferase acl-1 (acl-1)
4. Transport: PA(16:0/16:1(9Z)) [Mitochondrial Outer Membrane] => PA(16:0/16:1(9Z)) [Mitochondrial Inner Membrane]
5. Cytidine triphosphate + PA(16:0/16:1(9Z)) => CDP-DG(16:0/16:1(9Z)) + Pyrophosphate; catalysed by Phosphatidate cytidylyltransferase (cdgs-1); EC 2.7.7.41
6. CDP-DG(16:0/16:1(9Z)) + Glycerol 3-phosphate => PGP(16:0/16:1(9Z)) + Cytidine monophosphate; catalysed by CDP-diacylglycerol--glycerol-3-phosphate 3-phosphatidyltransferase (pgs-1); EC 2.7.8.5
7. PGP(16:0/16:1(9Z)) + Water => PG(16:0/16:1(9Z)) + Phosphate; catalysed by Uncharacterized protein (F13D11.3)
8. PG(16:0/16:1(9Z)) + CDP-DG(18:1(9Z)/20:5(5Z,8Z,11Z,14Z,17Z)) => Cytidine monophosphate + CL(16:0/16:1(9Z)/18:1(9Z)/20:5(5Z,8Z,11Z,14Z,17Z)); catalysed by Probable cardiolipin synthase (CMP-forming) (crls-1)

Linked pathways:
Glycolysis via Dihydroxyacetone phosphate

Proteins:
Probable glycerol-3-phosphate dehydrogenase 2 (gpdh-2, P34517); Probable cardiolipin synthase (CMP-forming) (crls-1, O01916); Uncharacterized protein (F13D11.3, Q19388); CDP-diacylglycerol--glycerol-3-phosphate 3-phosphatidyltransferase (pgs-1, Q9BL79); Phosphatidate cytidylyltransferase (cdgs-1, P53439); Putative 1-acyl-sn-glycerol-3-phosphate acyltransferase acl-1 (acl-1, Q93841); Probable glycerol-3-phosphate acyltransferase, mitochondrial (acl-6, Q22949)

Metabolites:
CDP-DG(16:0/16:1(9Z)); CDP-DG(18:1(9Z)/20:5(5Z,8Z,11Z,14Z,17Z)); CL(16:0/16:1(9Z)/18:1(9Z)/20:5(5Z,8Z,11Z,14Z,17Z)); Coenzyme A; Cytidine monophosphate; Cytidine triphosphate; Dihydroxyacetone phosphate; Glycerol 3-phosphate; Hydrogen Ion; LPA(16:0/0:0); NAD; NADH; PA(16:0/16:1(9Z)); PG(16:0/16:1(9Z)); PGP(16:0/16:1(9Z)); Palmitoleyl-CoA; Palmityl-CoA; Phosphate; Pyrophosphate; Water